Pathway: Phenylalanine, tyrosine and tryptophan biosynthesis - Anoxybacillus sp. B2M1
KEGG pathway anm00400
Organism: Anoxybacillus sp. B2M1 (Prokaryotes > Bacteria > Bacilli > Anoxybacillus)
The steps and any description are KEGG's general ones. This genome's genes are matched to them by orthology.
Class: Metabolism > Amino acid metabolism

Shikimate pathway, phosphoenolpyruvate + erythrose-4P => chorismate (module M00022, complete in this genome):
(1) Phosphoenolpyruvate + D-Erythrose 4-phosphate => 2-Dehydro-3-deoxy-D-arabino-heptonate 7-phosphate. Phosphoenolpyruvate + D-Erythrose 4-phosphate + H2O <=> 2-Dehydro-3-deoxy-D-arabino-heptonate 7-phosphate + Orthophosphate (R01826, EC 2.5.1.54). Catalysed by 3-deoxy-7-phosphoheptulonate synthase / chorismate mutase: aroA (GFC28_3365).
(2) 2-Dehydro-3-deoxy-D-arabino-heptonate 7-phosphate => 3-Dehydroquinate. 2-Dehydro-3-deoxy-D-arabino-heptonate 7-phosphate <=> 3-Dehydroquinate + Orthophosphate (R03083, EC 4.2.3.4). Catalysed by 3-dehydroquinate synthase: aroB (GFC28_147).
(3) 3-Dehydroquinate <=> 3-Dehydroshikimate. 3-Dehydroquinate <=> 3-Dehydroshikimate + H2O (R03084, EC 4.2.1.10). Catalysed by 3-dehydroquinate dehydratase II: aroQ (GFC28_3762).
(4) 3-Dehydroshikimate <=> Shikimate. Shikimate + NADP+ <=> 3-Dehydroshikimate + NADPH + H+ (R02413, EC 1.1.1.25). Catalysed by shikimate dehydrogenase: aroE (GFC28_3641).
(5) Shikimate => Shikimate 3-phosphate. ATP + Shikimate <=> ADP + Shikimate 3-phosphate (R02412, EC 2.7.1.71). Catalysed by shikimate kinase: GFC28_3742.
(6) Shikimate 3-phosphate <=> 5-O-(1-Carboxyvinyl)-3-phosphoshikimate. Phosphoenolpyruvate + Shikimate 3-phosphate <=> Orthophosphate + 5-O-(1-Carboxyvinyl)-3-phosphoshikimate (R03460, EC 2.5.1.19). Catalysed by 3-phosphoshikimate 1-carboxyvinyltransferase: aroA (GFC28_157).
(7) 5-O-(1-Carboxyvinyl)-3-phosphoshikimate => Chorismate. 5-O-(1-Carboxyvinyl)-3-phosphoshikimate <=> Chorismate + Orthophosphate (R01714, EC 4.2.3.5). Catalysed by chorismate synthase: aroC (GFC28_146).

Tryptophan biosynthesis, chorismate => tryptophan (module M00023, partly present):
(1) Chorismate => Anthranilate. Chorismate + Ammonia <=> Anthranilate + Pyruvate + H2O (R00985, EC 4.1.3.27). Catalysed by anthranilate synthase component I: trpE (GFC28_149). Alternatively: Chorismate + L-Glutamine <=> Anthranilate + Pyruvate + L-Glutamate (R00986, EC 4.1.3.27). Catalysed by anthranilate synthase component I: trpE.
(2) Anthranilate <=> N-(5-Phospho-D-ribosyl)anthranilate. N-(5-Phospho-D-ribosyl)anthranilate + Diphosphate <=> Anthranilate + 5-Phospho-alpha-D-ribose 1-diphosphate (R01073, EC 2.4.2.18). Catalysed by anthranilate phosphoribosyltransferase: trpD (GFC28_150).
(3) N-(5-Phospho-D-ribosyl)anthranilate <=> 1-(2-Carboxyphenylamino)-1-deoxy-D-ribulose 5-phosphate (R03509, EC 5.3.1.24). Catalysed by phosphoribosylanthranilate isomerase: GFC28_152.
(4) 1-(2-Carboxyphenylamino)-1-deoxy-D-ribulose 5-phosphate <=> Indoleglycerol phosphate. 1-(2-Carboxyphenylamino)-1-deoxy-D-ribulose 5-phosphate <=> Indoleglycerol phosphate + CO2 + H2O (R03508, EC 4.1.1.48). Catalysed by indole-3-glycerol phosphate synthase: GFC28_151.
(5) Indoleglycerol phosphate <=> L-Tryptophan. L-Serine + Indoleglycerol phosphate <=> L-Tryptophan + D-Glyceraldehyde 3-phosphate + H2O (R02722, EC 4.2.1.20). Catalysed by tryptophan synthase alpha chain: trpA (GFC28_154); tryptophan synthase beta chain: trpB (GFC28_153).

Phenylalanine biosynthesis, chorismate => phenylpyruvate => phenylalanine (module M00024, partly present):
(1) Chorismate <=> Prephenate (R01715, EC 5.4.99.5). Catalysed by chorismate mutase: aroH (GFC28_148); chorismate mutase: GFC28_3542; 3-deoxy-7-phosphoheptulonate synthase / chorismate mutase: aroA.
(2) Prephenate => Phenylpyruvate. Prephenate <=> Phenylpyruvate + H2O + CO2 (R01373, EC 4.2.1.51). Catalysed by prephenate dehydratase: GFC28_3543.
(3) Phenylpyruvate <=> L-Phenylalanine. L-Phenylalanine + 2-Oxoglutarate <=> Phenylpyruvate + L-Glutamate (R00694, EC 2.6.1.1, 2.6.1.9). Catalysed by aspartate aminotransferase: GFC28_181; histidinol-phosphate aminotransferase: hisC (GFC28_155).

Tyrosine biosynthesis, chorismate => HPP => tyrosine (module M00025, partly present):
(1) Chorismate <=> Prephenate. Reaction R01715 (aroH, GFC28_3542, aroA), as in step 1 of module M00024.
(2) Prephenate <=> 3-(4-Hydroxyphenyl)pyruvate. Prephenate + NAD+ <=> 3-(4-Hydroxyphenyl)pyruvate + CO2 + NADH + H+ (R01728, EC 1.3.1.12). Catalysed by prephenate dehydrogenase: GFC28_156.
(3) 3-(4-Hydroxyphenyl)pyruvate <=> L-Tyrosine. L-Tyrosine + 2-Oxoglutarate <=> 3-(4-Hydroxyphenyl)pyruvate + L-Glutamate (R00734, EC 2.6.1.1, 2.6.1.9). Catalysed by aspartate aminotransferase: GFC28_181; histidinol-phosphate aminotransferase: hisC.

Further reactions:
* L-Arogenate => L-Phenylalanine. L-Arogenate <=> L-Phenylalanine + H2O + CO2 (R00691, EC 4.2.1.51). Catalysed by prephenate dehydratase: GFC28_3543.
* Indoleglycerol phosphate <=> Indole. Indoleglycerol phosphate <=> Indole + D-Glyceraldehyde 3-phosphate (R02340, EC 4.2.1.20). Catalysed by tryptophan synthase alpha chain: trpA; tryptophan synthase beta chain: trpB.
* Indole => L-Tryptophan. L-Serine + Indole <=> L-Tryptophan + H2O (R00674, EC 4.2.1.20). Catalysed by tryptophan synthase alpha chain: trpA; tryptophan synthase beta chain: trpB.
* L-Phenylalanine <=> Phenylpyruvate. L-Phenylalanine + H2O + NAD+ <=> Phenylpyruvate + Ammonia + NADH + H+ (R00688, EC 1.4.1.20). Catalysed by phenylalanine dehydrogenase: pdh (GFC28_427).
* L-Phenylalanine => Phenylpyruvate. L-Phenylalanine + H2O + Oxygen <=> Phenylpyruvate + Ammonia + Hydrogen peroxide (R00689, EC 1.4.3.2). Catalysed by L-amino-acid oxidase: GFC28_222.
* L-Tyrosine => 3-(4-Hydroxyphenyl)pyruvate. L-Tyrosine + H2O + Oxygen <=> 3-(4-Hydroxyphenyl)pyruvate + Ammonia + Hydrogen peroxide (R00729, EC 1.4.3.2). Catalysed by L-amino-acid oxidase: GFC28_222.
* 3-(4-Hydroxyphenyl)pyruvate <=> L-Tyrosine. L-Tyrosine + H2O + NAD+ <=> 3-(4-Hydroxyphenyl)pyruvate + Ammonia + NADH + H+ (R09830, EC 1.4.1.20). Catalysed by phenylalanine dehydrogenase: pdh.

Compounds on the reference map, across all species:
Phosphoenolpyruvate; L-Tryptophan; L-Phenylalanine; L-Tyrosine; Anthranilate; 5-Phospho-alpha-D-ribose 1-diphosphate; Phenylpyruvate; 3,4-Dihydroxybenzoate; Chorismate; Prephenate; D-Erythrose 4-phosphate; Quinate; D-Fructose 1,6-bisphosphate; L-Aspartate 4-semialdehyde; Indole; Shikimate; 3-Hydroxybenzoate; L-Arogenate; 3-Dehydroquinate; D-Fructose 1-phosphate; 3-(4-Hydroxyphenyl)pyruvate; 5-O-(1-Carboxyvinyl)-3-phosphoshikimate; 1-(2-Carboxyphenylamino)-1-deoxy-D-ribulose 5-phosphate; 3-Dehydroshikimate; Shikimate 3-phosphate; Indoleglycerol phosphate; N-(5-Phospho-D-ribosyl)anthranilate; 2-Dehydro-3-deoxy-D-arabino-heptonate 7-phosphate; 6-Deoxy-5-ketofructose 1-phosphate; 2-Amino-3,7-dideoxy-D-threo-hept-6-ulosonic acid; L-Homophenylalanine; 2-Oxo-4-phenylbutyric acid; 2-Benzylmalic acid; 3-Benzylmalic acid; (4R,5R)-4,5-Dihydroxycyclohexa-1(6),2-diene-1-carboxylate

Modules complete in this genome:
* Shikimate pathway, phosphoenolpyruvate + erythrose-4P => chorismate (M00022)

Related pathways:
* Glycolysis / Gluconeogenesis; Pentose phosphate pathway; Ubiquinone and other terpenoid-quinone biosynthesis; Tyrosine metabolism; Phenylalanine metabolism; Benzoate degradation; Tryptophan metabolism; Carbon fixation by Calvin cycle; Folate biosynthesis; Biosynthesis of siderophore group nonribosomal peptides
